One subsystem of 1759399.3 (emmamglass/Bacterial_Pathogens_GENRE_Database), a genome-scale metabolic model of Streptococcus sp. A12: 15 reactions and 19 genes.
The model file names no subsystems; reactions are grouped by the subsystem or pathway that their identifiers have in BiGG, VMH, KEGG or MetaCyc, so a group may be only a fragment of its pathway.
The model names genes by KEGG entries, such as apel:CA267_016805. These are probably homologs, not this organism's own genes.

1. NAD diphosphatase, EC 3.6.1.22, 3.6.1.9
   H2O + NAD => AMP + 2 H+ + Nicotinamide ribonucleotide  (cytosol)
   Genes: apel:CA267_016805 or gem:GM21_1747 or pds:CAY62_08700

2. Atp:Nicotinamide-Nucleotide Adenylyltransferase, Nucleus, EC 2.7.7.1, 2.7.7.18
   Nicotinamide ribonucleotide + ATP <=> NAD + PPi  (cytosol)
   Genes: aex:Astex_2301 or obj:EIO64_03080 or stra:ATM98_06335 or mul:MUL_3692 or smf:Smon_0517 or stra:ATM98_04960

3. ATP:N-ribosylnicotinamide 5'-phosphotransferase, EC 2.7.1.22
   ATP + N-Ribosylnicotinamide <=> ADP + H+ + Nicotinamide ribonucleotide  (cytosol)
   Genes: stra:ATM98_06335 or smf:Smon_0517

4. Nicotinamide ribonucleotide phosphohydrolase, EC 3.1.3.5
   H2O + Nicotinamide ribonucleotide <=> Phosphate + N-Ribosylnicotinamide  (cytosol)
   Genes: bana:BARAN1_0251

5. N-Ribosylnicotinamide:orthophosphate ribosyltransferase, EC 2.4.2.1
   N-Ribosylnicotinamide + Phosphate <=> Nicotinamide + H+ + Ribose 1-phosphate  (cytosol)
   Genes: stra:ATM98_02045 or stra:ATM98_02035

6. Nicotinamidase, EC 3.5.1.19, 3.5.1.4
   H2O + Nicotinamide <=> NH3 + Niacin  (cytosol)
   Genes: tep:TepRe1_1603

7. Nicotinate Phosphoribosyltransferase, EC 2.4.2.11
   PPi + Nicotinate ribonucleotide <=> PRPP + Niacin  (cytosol)
   Genes: aaxa:NCTC10138_01451 or stra:ATM98_09055

8. Nicotinate D-ribonucleoside:orthophosphate ribosyltransferase, EC 2.4.2.1
   Nicotinate D-ribonucleoside + Phosphate <=> H+ + Niacin + Ribose 1-phosphate  (cytosol)
   Genes: stra:ATM98_02045 or stra:ATM98_02035

9. Nicotinamide-D-ribonucleotide amidohydrolase, EC 3.5.1.42
   H2O + Nicotinamide ribonucleotide <=> NH3 + Nicotinate ribonucleotide  (cytosol)
   Genes: stra:ATM98_06570

10. Atp:Nicotinamide-Nucleotide Adenylyltransferase, Nucleus, EC 2.7.7.1, 2.7.7.18
   ATP + Nicotinate ribonucleotide => Deamido-NAD + PPi  (cytosol)
   Genes: aex:Astex_2301 or obj:EIO64_03080 or stra:ATM98_06335 or mul:MUL_3692 or smf:Smon_0517 or stra:ATM98_04960

11. Deamino-NAD+ nucleotidohydrolase, EC 3.6.1.22, 3.6.1.9
   H2O + Deamido-NAD <=> AMP + 2 H+ + Nicotinate ribonucleotide  (cytosol)
   Genes: apel:CA267_016805 or gem:GM21_1747 or pds:CAY62_08700

12. Nicotinate D-ribonucleotide phosphohydrolase, EC 3.1.3.5
   H2O + Nicotinate ribonucleotide => Phosphate + Nicotinate D-ribonucleoside  (cytosol)
   Genes: bana:BARAN1_0251

13. Nad(+) Synthetase, EC 6.3.1.5, 6.3.5.1
   ATP + NH3 + Deamido-NAD => NAD + PPi + AMP + 2 H+  (cytosol)
   Genes: stra:ATM98_09060

14. Rxnbwi-19.X, EC 2.7.1.23
   ATP + NAD <=> NADP + ADP + H+  (cytosol)
   Genes: stra:ATM98_02290

15. Maleamate Amidohydrolase, EC 3.5.1.107
   Maleate + NH3 <=> Maleamate + H2O  (cytosol)
   Genes: mhyd:GTQ55_10270

Genes: aaxa:NCTC10138_01451, stra:ATM98_09055, aex:Astex_2301, obj:EIO64_03080, stra:ATM98_06335, mul:MUL_3692, smf:Smon_0517, stra:ATM98_04960, apel:CA267_016805, gem:GM21_1747, pds:CAY62_08700, stra:ATM98_02045, stra:ATM98_02035, bana:BARAN1_0251, stra:ATM98_02290, mhyd:GTQ55_10270, tep:TepRe1_1603, stra:ATM98_06570, stra:ATM98_09060

Subsystem: Nicotinate and nicotinamide metabolism